S45_minglc_871_04-11-2021 (andreas-wagner-uzh/community-assembly-2022): Transport (part 3 of 3)
Organism: an organism or community that the file does not name
775 reactions.
The model file names no subsystems; reactions are grouped by the subsystem or pathway that their identifiers have in BiGG, VMH, KEGG or MetaCyc, so a group may be only a fragment of its pathway.

536. ijo1366_T_ECOLI_1570_GTHRDabc2pp
   H2O [cytosol] + ATP [cytosol] + GSH [cytosol] → ADP [cytosol] + Phosphate [cytosol] + gthrd [periplasm] + H+ [cytosol]

537. ijo1366_T_ECOLI_1941_MALTTRtexi
   malttr [extracellular space] → malttr [periplasm]

538. ijo1366_T_ECOLI_1585_MALTTRabcpp
   H2O [cytosol] + ATP [cytosol] + malttr [periplasm] → ADP [cytosol] + Phosphate [cytosol] + H+ [cytosol] + malttr [cytosol]

539. T_ECOLI_282_DM_AACALD
   aacald [cytosol] → aacald [extracellular space]

540. ijo1366_T_ECOLI_1490_ALLtex
   all-D [extracellular space] ⇌ all-D [periplasm]

541. ijo1366_T_ECOLI_1491_ALLabcpp
   H2O [cytosol] + ATP [cytosol] + all-D [periplasm] → ADP [cytosol] + Phosphate [cytosol] + H+ [cytosol] + all-D [cytosol]

542. T_ECOLI_1783_GALCTNLtex
   galctn-L [extracellular space] ⇌ galctn-L [periplasm]

543. T_ECOLI_1784_GALCTNLt2pp
   H+ [periplasm] + galctn-L [periplasm] → H+ [cytosol] + galctn-L [cytosol]

544. ijo1366_T_ECOLI_1465_ACSERtpp
   O-Acetyl-L-serine [cytosol] → acser [periplasm]

545. ijo1366_T_ECOLI_2045_TREtex
   tre [extracellular space] ⇌ tre [periplasm]

546. ijo1366_T_ECOLI_2003_TREptspp
   Phosphoenolpyruvate [cytosol] + tre [periplasm] → Pyruvate [cytosol] + tre6p [cytosol]

547. ijo1366_T_ECOLI_1816_GLYBtex
   glyb [extracellular space] ⇌ glyb [periplasm]

548. ijo1366_T_ECOLI_1568_GLYBabcpp
   H2O [cytosol] + ATP [cytosol] + glyb [periplasm] → ADP [cytosol] + Phosphate [cytosol] + H+ [cytosol] + glyb [cytosol]

549. ijo1366_T_ECOLI_1817_GLYBt2pp
   H+ [periplasm] + glyb [periplasm] → H+ [cytosol] + glyb [cytosol]

550. ijo1366_ECOLI_1579_LIPACabcpp_nottransport
   H2O [cytosol] + ATP [cytosol] + Cold adapted KDO(2)-lipid (A) [cytosol] → ADP [cytosol] + Phosphate [cytosol] + H+ [cytosol] + lipa_cold [periplasm]

551. ECOLI_1931_CLIPAtex_nottransport
   lipa_cold [periplasm] → lipa_cold [extracellular space]

552. Cold lipid A transport via ABC system (periplasm to extracellular) (ijo1366_CLIPAabctex)
   H2O [cytosol] + ATP [cytosol] + lipa_cold [periplasm] → ADP [cytosol] + Phosphate [cytosol] + H+ [cytosol] + lipa_cold [extracellular space]

553. ijo1366_T_ECOLI_1741_FE3HOXtonex
   H+ [periplasm] + fe3hox [extracellular space] → H+ [cytosol] + fe3hox [periplasm]

554. ijo1366_T_ECOLI_1555_FE3HOXabcpp
   H2O [cytosol] + ATP [cytosol] + fe3hox [periplasm] → ADP [cytosol] + Phosphate [cytosol] + H+ [cytosol] + fe3hox [cytosol]

555. ijo1366_T_ECOLI_1869_PIt2rpp
   Phosphate [periplasm] + H+ [periplasm] ⇌ Phosphate [cytosol] + H+ [cytosol]

556. ijo1366_T_ECOLI_2006_PItex
   pi [extracellular space] ⇌ Phosphate [periplasm]

557. ijo1366_T_ECOLI_1939_MALTHXtexi
   malthx [extracellular space] → malthx [periplasm]

558. ijo1366_T_ECOLI_1583_MALTHXabcpp
   H2O [cytosol] + ATP [cytosol] + malthx [periplasm] → ADP [cytosol] + Phosphate [cytosol] + H+ [cytosol] + Maltohexaose [cytosol]

559. ijo1366_T_ECOLI_1688_CYTDtex
   cytd [extracellular space] ⇌ cytd [periplasm]

560. ijo1366_T_ECOLI_1690_CYTDt2rpp
   H+ [periplasm] + cytd [periplasm] ⇌ H+ [cytosol] + cytd [cytosol]

561. ijo1366_T_ECOLI_1689_CYTDt2pp
   H+ [periplasm] + cytd [periplasm] → H+ [cytosol] + cytd [cytosol]

562. ijo1366_T_ECOLI_1495_ANHGMtex
   anhgm [extracellular space] ⇌ anhgm [periplasm]

563. ijo1366_ECOLI_1496_AGMt2pp_nottransport
   H+ [periplasm] + anhgm [periplasm] → H+ [cytosol] + N-Acetyl-D-glucosamine(anhydrous)N-Acetylmuramic acid [cytosol]

564. ijo1366_T_ECOLI_2037_TCYNTtex
   tcynt [extracellular space] ⇌ tcynt [periplasm]

565. ijo1366_T_ECOLI_2047_TSULtex
   tsul [extracellular space] ⇌ tsul [periplasm]

566. ijo1366_T_ECOLI_1637_TSULabcpp
   H2O [cytosol] + ATP [cytosol] + tsul [periplasm] → ADP [cytosol] + Phosphate [cytosol] + H+ [cytosol] + tsul [cytosol]

567. ijo1366_T_ECOLI_1814_GLYALDtex
   glyald [extracellular space] ⇌ glyald [periplasm]

568. ijo1366_T_ECOLI_1815_GLYALDtpp
   glyald [periplasm] ⇌ glyald [cytosol]

569. ijo1366_T_ECOLI_2052_TYRtex
   tyr-L [extracellular space] ⇌ tyr-L [periplasm]

570. ijo1366_T_ECOLI_1886_TYRt2rpp
   H+ [periplasm] + tyr-L [periplasm] ⇌ H+ [cytosol] + L-Tyrosine [cytosol]

571. ijo1366_T_ECOLI_1834_GUAtex
   gua [extracellular space] ⇌ gua [periplasm]

572. ijo1366_T_ECOLI_1836_GUAtpp
   gua [periplasm] ⇌ gua [cytosol]

573. ijo1366_T_ECOLI_1835_GUAt2pp
   H+ [periplasm] + gua [periplasm] → H+ [cytosol] + gua [cytosol]

574. ijo1366_T_ECOLI_1404_2AGPE120tipp
   2agpe120 [periplasm] → 2-Acyl-sn-glycero-3-phosphoethanolamine (n-C12:0) [cytosol]

575. ijo1366_T_ECOLI_1919_INStex
   ins [extracellular space] ⇌ ins [periplasm]

576. ijo1366_T_ECOLI_1847_INSt2rpp
   H+ [periplasm] + ins [periplasm] ⇌ H+ [cytosol] + ins [cytosol]

577. ijo1366_T_ECOLI_1846_INSt2pp
   H+ [periplasm] + ins [periplasm] → H+ [cytosol] + ins [cytosol]

578. ijo1366_T_ECOLI_1482_DALAtex
   ala-D [extracellular space] ⇌ ala-D [periplasm]

579. ijo1366_T_ECOLI_1483_DALAt2pp
   H+ [periplasm] + ala-D [periplasm] → H+ [cytosol] + D-Alanine [cytosol]

580. ijo1366_T_ECOLI_1882_THYMt3pp
   H+ [periplasm] + thym [cytosol] → H+ [cytosol] + thym [periplasm]

581. ijo1366_T_ECOLI_1492_ALLTNtex
   alltn [extracellular space] ⇌ alltn [periplasm]

582. ijo1366_T_ECOLI_1493_ALLTNt2rpp
   H+ [periplasm] + alltn [periplasm] ⇌ H+ [cytosol] + alltn [cytosol]

583. ijo1366_T_ECOLI_1616_PG180abcpp
   H2O [cytosol] + ATP [cytosol] + Phosphatidylglycerol (dioctadecanoyl, n-C18:0) [cytosol] → ADP [cytosol] + Phosphate [cytosol] + H+ [cytosol] + pg180 [periplasm]

584. ijo1366_T_ECOLI_1771_G3PItex
   g3pi [extracellular space] ⇌ g3pi [periplasm]

585. ijo1366_T_ECOLI_1562_G3PIabcpp
   H2O [cytosol] + ATP [cytosol] + g3pi [periplasm] → ADP [cytosol] + Phosphate [cytosol] + H+ [cytosol] + g3pi [cytosol]

586. ijo1366_T_ECOLI_2038_THMtex
   thm [extracellular space] ⇌ thm [periplasm]

587. ijo1366_T_ECOLI_1635_THMabcpp
   H2O [cytosol] + ATP [cytosol] + thm [periplasm] → ADP [cytosol] + Phosphate [cytosol] + H+ [cytosol] + thm [cytosol]

588. ijo1366_T_ECOLI_1462_ACNAMtex
   acnam [extracellular space] ⇌ acnam [periplasm]

589. ijo1366_T_ECOLI_1463_ACNAMt2pp
   H+ [periplasm] + acnam [periplasm] → H+ [cytosol] + acnam [cytosol]

590. ijo1366_T_ECOLI_1980_NMNtex
   nmn [extracellular space] ⇌ nmn [periplasm]

591. ijo1366_T_ECOLI_1899_NMNt7pp
   H2O [cytosol] + nmn [periplasm] → H+ [cytosol] + ribose-5-phosphate [cytosol] + Nicotinamide [cytosol]

592. ijo1366_T_ECOLI_1981_NMNPtpp
   nmn [periplasm] → Nicotinamide ribonucleotide [cytosol]

593. ijo1366_T_ECOLI_1611_PG120abcpp
   H2O [cytosol] + ATP [cytosol] + Phosphatidylglycerol (didodecanoyl, n-C12:0) [cytosol] → ADP [cytosol] + Phosphate [cytosol] + H+ [cytosol] + pg120 [periplasm]

594. ijo1366_T_ECOLI_2059_UDPGLCURtex
   udpglcur [extracellular space] ⇌ udpglcur [periplasm]

595. T_ECOLI_270_DM_5DRIB
   5'-deoxyribose [cytosol] → 5'-deoxyribose [extracellular space]

596. ijo1366_T_ECOLI_2072_XYLtex
   xyl-D [extracellular space] ⇌ xyl-D [periplasm]

597. ijo1366_T_ECOLI_1640_XYLabcpp
   H2O [cytosol] + ATP [cytosol] + xyl-D [periplasm] → ADP [cytosol] + Phosphate [cytosol] + H+ [cytosol] + xyl-D [cytosol]

598. ijo1366_T_ECOLI_1894_XYLt2pp
   H+ [periplasm] + xyl-D [periplasm] → H+ [cytosol] + xyl-D [cytosol]

599. ijo1366_T_ECOLI_1411_2AGPG120tipp
   2agpg120 [periplasm] → 2-Acyl-sn-glycero-3-phosphoglycerol (n-C12:0) [cytosol]

600. ijo1366_T_ECOLI_2004_PHEtex
   phe-L [extracellular space] ⇌ phe-L [periplasm]

601. ijo1366_T_ECOLI_1868_PHEt2rpp
   phe-L [periplasm] + H+ [periplasm] ⇌ L-Phenylalanine [cytosol] + H+ [cytosol]

602. ijo1366_ECOLI_2055_UDCPPtppi_nottransport
   udcpp [periplasm] → Undecaprenylphosphate [cytosol]

603. ijo1366_T_ECOLI_1825_GLYCLTtex
   glyclt [extracellular space] ⇌ glyclt [periplasm]

604. ijo1366_T_ECOLI_1943_MANtex
   man [extracellular space] ⇌ man [periplasm]

605. ijo1366_T_ECOLI_1944_MANptspp
   Phosphoenolpyruvate [cytosol] + man [periplasm] → Pyruvate [cytosol] + man6p [cytosol]

606. ijo1366_T_ECOLI_1698_DDCAtexi
   ddca [extracellular space] → ddca [periplasm]

607. ijo1366_ECOLI_1530_FACOAL120t2pp_nottransport
   ATP [cytosol] + CoA [cytosol] + H+ [periplasm] + ddca [periplasm] → PPi [cytosol] + AMP [cytosol] + H+ [cytosol] + ddcacoa [cytosol]

608. ijo1366_T_ECOLI_1467_ADEtex
   ade [extracellular space] ⇌ ade [periplasm]

609. ijo1366_T_ECOLI_1468_ADEt2rpp
   H+ [periplasm] + ade [periplasm] ⇌ H+ [cytosol] + Adenine [cytosol]

610. ijo1366_T_ECOLI_1733_FE2tex
   fe2 [extracellular space] ⇌ Fe2+ [periplasm]

611. ijo1366_T_ECOLI_1551_FE2abcpp
   H2O [cytosol] + ATP [cytosol] + Fe2+ [periplasm] → ADP [cytosol] + Phosphate [cytosol] + Fe2+ [cytosol] + H+ [cytosol]

612. ijo1366_T_ECOLI_1732_FE2t3pp
   Fe2+ [cytosol] + H+ [periplasm] → Fe2+ [periplasm] + H+ [cytosol]

613. ijo1366_T_ECOLI_1735_FE2t2pp
   Fe2+ [periplasm] + H+ [periplasm] → Fe2+ [cytosol] + H+ [cytosol]

614. ijo1366_T_ECOLI_1734_FE2tpp
   Fe2+ [periplasm] → Fe2+ [cytosol]

615. ijo1366_T_ECOLI_1829_GSNtex
   gsn [extracellular space] ⇌ gsn [periplasm]

616. ijo1366_T_ECOLI_1830_GSNt2pp
   H+ [periplasm] + gsn [periplasm] → H+ [cytosol] + gsn [cytosol]

617. ijo1366_T_ECOLI_2068_XANtex
   xan [extracellular space] ⇌ xan [periplasm]

618. ijo1366_T_ECOLI_1892_XANt2pp
   H+ [periplasm] + xan [periplasm] → H+ [cytosol] + xan [cytosol]

619. ijo1366_T_ECOLI_2069_XANtpp
   xan [periplasm] ⇌ xan [cytosol]

620. ijo1366_T_ECOLI_2054_UACGAMtex
   uacgam [extracellular space] ⇌ uacgam [periplasm]

621. ijo1366_T_ECOLI_1699_DGMPtex
   dgmp [extracellular space] ⇌ dGMP [periplasm]

622. ijo1366_T_ECOLI_1767_G1Ptex
   g1p [extracellular space] ⇌ g1p [periplasm]

623. ijo1366_T_ECOLI_1623_PGP180abcpp
   H2O [cytosol] + ATP [cytosol] + Phosphatidylglycerophosphate (dioctadecanoyl, n-C18:0) [cytosol] → ADP [cytosol] + Phosphate [cytosol] + H+ [cytosol] + pgp180 [periplasm]

624. ijo1366_T_ECOLI_1643_BUTtex
   but [extracellular space] ⇌ but [periplasm]

625. ijo1366_T_ECOLI_1644_BUTt2rpp
   H+ [periplasm] + but [periplasm] ⇌ H+ [cytosol] + but [cytosol]

626. ijo1366_T_ECOLI_1600_PA160abcpp
   H2O [cytosol] + ATP [cytosol] + 1,2-dihexadecanoyl-sn-glycerol 3-phosphate [cytosol] → ADP [cytosol] + Phosphate [cytosol] + H+ [cytosol] + pa160 [periplasm]

627. ijo1366_T_ECOLI_1945_MAN6Ptex
   man6p [extracellular space] ⇌ man6p [periplasm]

628. ijo1366_T_ECOLI_1946_MAN6Pt6_2pp
   2 Phosphate [cytosol] + man6p [periplasm] → 2 Phosphate [periplasm] + man6p [cytosol]

629. ijo1366_T_ECOLI_2013_PROtex
   pro-L [extracellular space] ⇌ pro-L [periplasm]

630. ijo1366_T_ECOLI_1627_PROabcpp
   H2O [cytosol] + ATP [cytosol] + pro-L [periplasm] → ADP [cytosol] + Phosphate [cytosol] + H+ [cytosol] + L-Proline [cytosol]

631. ijo1366_T_ECOLI_2008_PPAtex
   ppa [extracellular space] ⇌ ppa [periplasm]

632. ijo1366_T_ECOLI_2036_TAURtex
   taur [extracellular space] ⇌ taur [periplasm]

633. ijo1366_T_ECOLI_1634_TAURabcpp
   H2O [cytosol] + ATP [cytosol] + taur [periplasm] → ADP [cytosol] + Phosphate [cytosol] + H+ [cytosol] + taur [cytosol]

634. ijo1366_T_ECOLI_1930_LEUtex
   leu-L [extracellular space] ⇌ leu-L [periplasm]

635. ijo1366_T_ECOLI_1578_LEUabcpp
   H2O [cytosol] + ATP [cytosol] + leu-L [periplasm] → ADP [cytosol] + Phosphate [cytosol] + H+ [cytosol] + L-Leucine [cytosol]

636. ijo1366_T_ECOLI_1854_LEUt2rpp
   H+ [periplasm] + leu-L [periplasm] ⇌ H+ [cytosol] + L-Leucine [cytosol]

637. ijo1366_T_ECOLI_1982_NOtex
   no [extracellular space] ⇌ no [periplasm]

638. ijo1366_T_ECOLI_1983_NOtpp
   no [periplasm] ⇌ no [cytosol]

639. ijo1366_T_ECOLI_1409_2AGPE180tipp
   2agpe180 [periplasm] → 2-Acyl-sn-glycero-3-phosphoethanolamine (n-C18:0) [cytosol]

640. ijo1366_T_ECOLI_1669_CPGNtonex
   H+ [periplasm] + cpgn [extracellular space] → H+ [cytosol] + cpgn [periplasm]

641. ijo1366_T_ECOLI_1541_CPGNabcpp
   H2O [cytosol] + ATP [cytosol] + cpgn [periplasm] → ADP [cytosol] + Phosphate [cytosol] + H+ [cytosol] + cpgn [cytosol]

642. ijo1366_T_ECOLI_1715_DTMPtex
   dtmp [extracellular space] ⇌ dtmp [periplasm]

643. ECOLI_1720_ENLIPAtex_nottransport
   enlipa [periplasm] → enlipa [extracellular space]

644. ijo1366_T_ECOLI_1484_ALAtex
   ala-L [extracellular space] ⇌ L-Alanine [periplasm]

645. ijo1366_T_ECOLI_1486_ALAt2pp
   L-Alanine [periplasm] + H+ [periplasm] → L-Alanine [cytosol] + H+ [cytosol]

646. ijo1366_T_ECOLI_1485_ALAabcpp
   H2O [cytosol] + ATP [cytosol] + L-Alanine [periplasm] → ADP [cytosol] + Phosphate [cytosol] + L-Alanine [cytosol] + H+ [cytosol]

647. ijo1366_T_ECOLI_1958_MNtex
   mn2 [extracellular space] ⇌ mn2 [periplasm]

648. ijo1366_T_ECOLI_1959_MN2tpp
   mn2 [periplasm] → Manganese [cytosol]

649. ijo1366_T_ECOLI_1861_MN2t3pp
   Manganese [cytosol] + H+ [periplasm] → mn2 [periplasm] + H+ [cytosol]

650. ijo1366_T_ECOLI_1862_MNt2pp
   mn2 [periplasm] + H+ [periplasm] → Manganese [cytosol] + H+ [cytosol]

651. ijo1366_T_ECOLI_1748_FEOXAMtonex
   H+ [periplasm] + feoxam [extracellular space] → H+ [cytosol] + feoxam [periplasm]

652. ijo1366_T_ECOLI_1558_FEOXAMabcpp
   H2O [cytosol] + ATP [cytosol] + feoxam [periplasm] → ADP [cytosol] + Phosphate [cytosol] + H+ [cytosol] + Generic ferrioxamine-Fe-III [cytosol]

653. ijo1366_T_ECOLI_1808_GLUtex
   glu-L [extracellular space] ⇌ glu-L [periplasm]

654. ijo1366_T_ECOLI_1567_GLUabcpp
   H2O [cytosol] + ATP [cytosol] + glu-L [periplasm] → ADP [cytosol] + Phosphate [cytosol] + L-Glutamate [cytosol] + H+ [cytosol]

655. ijo1366_T_ECOLI_1408_2AGPE161tipp
   2agpe161 [periplasm] → 2-Acyl-sn-glycero-3-phosphoethanolamine (n-C16:1) [cytosol]

656. ijo1366_T_ECOLI_1848_Kt3pp
   H+ [periplasm] + K+ [cytosol] → H+ [cytosol] + k [periplasm]

657. ijo1366_T_ECOLI_1614_PG160abcpp
   H2O [cytosol] + ATP [cytosol] + Phosphatidylglycerol (dihexadecanoyl, n-C16:0) [cytosol] → ADP [cytosol] + Phosphate [cytosol] + H+ [cytosol] + pg160 [periplasm]

658. ijo1366_T_ECOLI_1999_PACALDtex
   pacald [extracellular space] ⇌ pacald [periplasm]

659. ijo1366_T_ECOLI_1867_PACALDt2rpp
   H+ [periplasm] + pacald [periplasm] ⇌ H+ [cytosol] + pacald [cytosol]

660. ijo1366_T_ECOLI_1478_AKGtex
   akg [extracellular space] ⇌ akg [periplasm]

661. ijo1366_T_ECOLI_1479_AKGt2rpp
   akg [periplasm] + H+ [periplasm] ⇌ 2-Oxoglutarate [cytosol] + H+ [cytosol]

662. ijo1366_T_ECOLI_1605_PE140abcpp
   H2O [cytosol] + ATP [cytosol] + Phosphatidylethanolamine (ditetradecanoyl, n-C14:0) [cytosol] → ADP [cytosol] + Phosphate [cytosol] + H+ [cytosol] + pe140 [periplasm]

663. ijo1366_T_ECOLI_1446_ACtex
   ac [extracellular space] ⇌ ac [periplasm]

664. ijo1366_T_ECOLI_2021_RMNtex
   rmn [extracellular space] ⇌ rmn [periplasm]

665. ijo1366_T_ECOLI_1875_RMNtpp
   H+ [periplasm] + rmn [periplasm] → H+ [cytosol] + rmn [cytosol]

666. ijo1366_T_ECOLI_1736_FE3tex
   fe3 [extracellular space] ⇌ fe3 [periplasm]

667. ijo1366_T_ECOLI_1552_FE3abcpp
   H2O [cytosol] + ATP [cytosol] + fe3 [periplasm] → ADP [cytosol] + Phosphate [cytosol] + H+ [cytosol] + fe3 [cytosol]

668. ijo1366_T_ECOLI_1488_ALAALAtex
   alaala [extracellular space] ⇌ alaala [periplasm]

669. ijo1366_T_ECOLI_1489_ALAALAabcpp
   H2O [cytosol] + ATP [cytosol] + alaala [periplasm] → ADP [cytosol] + Phosphate [cytosol] + H+ [cytosol] + alaala [cytosol]

670. ijo1366_T_ECOLI_1960_MNLtex
   mnl [extracellular space] ⇌ mnl [periplasm]

671. ijo1366_T_ECOLI_1961_MNLptspp
   Phosphoenolpyruvate [cytosol] + mnl [periplasm] → Pyruvate [cytosol] + mnl1p [cytosol]

672. ijo1366_T_ECOLI_1661_CO2tex
   co2 [extracellular space] ⇌ co2 [periplasm]

673. ijo1366_T_ECOLI_1399_23CUMPtex
   23cump [extracellular space] ⇌ 23cump [periplasm]

674. ijo1366_ECOLI_1498_AGM4Pt2pp_nottransport
   H+ [periplasm] + anhgm4p [periplasm] → H+ [cytosol] + anhgm4p [cytosol]

675. ijo1366_T_ECOLI_1694_DCAtex
   dca [extracellular space] ⇌ dca [periplasm]

676. ijo1366_ECOLI_1529_FACOAL100t2pp_nottransport
   ATP [cytosol] + CoA [cytosol] + H+ [periplasm] + dca [periplasm] → PPi [cytosol] + AMP [cytosol] + H+ [cytosol] + Decanoyl-CoA [cytosol]

677. ijo1366_T_ECOLI_1454_ACGAL1Ptex
   acgal1p [extracellular space] ⇌ acgal1p [periplasm]

678. ijo1366_T_ECOLI_1768_G3PCtex
   g3pc [extracellular space] ⇌ g3pc [periplasm]

679. ijo1366_T_ECOLI_1559_G3PCabcpp
   H2O [cytosol] + ATP [cytosol] + g3pc [periplasm] → ADP [cytosol] + Phosphate [cytosol] + H+ [cytosol] + g3pc [cytosol]

680. ijo1366_T_ECOLI_1500_ARBtex
   arab-L [extracellular space] ⇌ arab-L [periplasm]

681. ijo1366_T_ECOLI_1502_ARBt2rpp
   H+ [periplasm] + arab-L [periplasm] ⇌ H+ [cytosol] + arab-L [cytosol]

682. ijo1366_T_ECOLI_1499_ARBt3ipp
   H+ [periplasm] + arab-L [cytosol] → H+ [cytosol] + arab-L [periplasm]

683. ijo1366_T_ECOLI_1501_ARBabcpp
   H2O [cytosol] + ATP [cytosol] + arab-L [periplasm] → ADP [cytosol] + Phosphate [cytosol] + H+ [cytosol] + arab-L [cytosol]

684. T_ECOLI_1503_ARBTNtonex
   H+ [periplasm] + arbtn [extracellular space] → H+ [cytosol] + arbtn [periplasm]

685. T_ECOLI_1504_ARBTNabcpp
   H2O [cytosol] + ATP [cytosol] + arbtn [periplasm] → ADP [cytosol] + Phosphate [cytosol] + H+ [cytosol] + arbtn [cytosol]

686. ijo1366_T_ECOLI_1449_ACACtex
   acac [extracellular space] ⇌ acac [periplasm]

687. ijo1366_T_ECOLI_1450_ACACt2pp
   H+ [periplasm] + acac [periplasm] ⇌ H+ [cytosol] + acac [cytosol]

688. ijo1366_T_ECOLI_1601_PA161abcpp
   H2O [cytosol] + ATP [cytosol] + 1,2-dihexadec-9-enoyl-sn-glycerol 3-phosphate [cytosol] → ADP [cytosol] + Phosphate [cytosol] + H+ [cytosol] + pa161 [periplasm]

689. ijo1366_T_ECOLI_1518_ASPtex
   asp-L [extracellular space] ⇌ asp-L [periplasm]

690. ijo1366_T_ECOLI_1520_ASPt2_3pp
   asp-L [periplasm] + 3 H+ [periplasm] → L-Aspartate [cytosol] + 3 H+ [cytosol]

691. ijo1366_ASPt2pp_copy2
   asp-L [periplasm] + H+ [periplasm] ⇌ L-Aspartate [cytosol] + H+ [cytosol]

692. ijo1366_T_ECOLI_1522_ASPt2pp
   asp-L [periplasm] + H+ [periplasm] → L-Aspartate [cytosol] + H+ [cytosol]

693. ijo1366_T_ECOLI_1519_ASPt2_2pp
   asp-L [periplasm] + 2 H+ [periplasm] → L-Aspartate [cytosol] + 2 H+ [cytosol]

694. ijo1366_T_ECOLI_1521_ASPabcpp
   H2O [cytosol] + ATP [cytosol] + asp-L [periplasm] → ADP [cytosol] + Phosphate [cytosol] + L-Aspartate [cytosol] + H+ [cytosol]

695. T_ECOLI_1953_METSOX1tex
   metsox-S-L [extracellular space] ⇌ metsox-S-L [periplasm]

696. T_ECOLI_1590_METSOX1abcpp
   H2O [cytosol] + ATP [cytosol] + metsox-S-L [periplasm] → ADP [cytosol] + Phosphate [cytosol] + H+ [cytosol] + metsox-S-L [cytosol]

697. ijo1366_T_ECOLI_1620_PGP141abcpp
   H2O [cytosol] + ATP [cytosol] + Phosphatidylglycerophosphate (ditetradec-7-enoyl, n-C14:1) [cytosol] → ADP [cytosol] + Phosphate [cytosol] + H+ [cytosol] + pgp141 [periplasm]

698. ijo1366_T_ECOLI_1923_D_LACtex
   D-Lactate [extracellular space] ⇌ lac-D [periplasm]

699. ijo1366_T_ECOLI_1850_D_LACt2pp
   H+ [periplasm] + lac-D [periplasm] ⇌ H+ [cytosol] + lac-D [cytosol]

700. ijo1366_T_ECOLI_1431_34dhpactex
   34dhpac [extracellular space] ⇌ 34dhpac [periplasm]

701. ijo1366_T_ECOLI_1679_CUtex
   cu [extracellular space] ⇌ cu [periplasm]

702. ijo1366_T_ECOLI_1386_12DGR180tipp
   12dgr180 [periplasm] → 1,2-Diacyl-sn-glycerol (dioctadecanoyl, n-C18:0) [cytosol]

703. ijo1366_T_ECOLI_1405_2AGPE140tipp
   2agpe140 [periplasm] → 2-Acyl-sn-glycero-3-phosphoethanolamine (n-C14:0) [cytosol]

704. ijo1366_T_ECOLI_1645_BUTSO3tex
   butso3 [extracellular space] ⇌ butso3 [periplasm]

705. ijo1366_T_ECOLI_1523_BUTSO3abcpp
   H2O [cytosol] + ATP [cytosol] + butso3 [periplasm] → ADP [cytosol] + Phosphate [cytosol] + H+ [cytosol] + Butanesulfonate [cytosol]

706. ijo1366_T_ECOLI_1716_DUMPtex
   dump [extracellular space] ⇌ dump [periplasm]

707. ijo1366_T_ECOLI_1993_OCDCAtexi
   ocdca [extracellular space] → ocdca [periplasm]

708. ijo1366_ECOLI_1534_FACOAL180t2pp_nottransport
   ATP [cytosol] + CoA [cytosol] + H+ [periplasm] + ocdca [periplasm] → PPi [cytosol] + AMP [cytosol] + H+ [cytosol] + stcoa [cytosol]

709. ijo1366_T_ECOLI_2042_THMDtex
   thymd [extracellular space] ⇌ thymd [periplasm]

710. ijo1366_T_ECOLI_1883_THMDt2pp
   H+ [periplasm] + thymd [periplasm] → H+ [cytosol] + thymd [cytosol]

711. ijo1366_T_ECOLI_1884_THMDt2rpp
   H+ [periplasm] + thymd [periplasm] ⇌ H+ [cytosol] + thymd [cytosol]

712. 3-hydroxypropionate transport via diffusion (extracellular to periplasm) (ijo1366_3HPPtex)
   3-Hydroxypropanoate; C01013 [extracellular space] ⇌ 3-Hydroxypropanoate; C01013 [periplasm]

713. 3-hydroxypropionate transport via proton symport (periplasm) (ijo1366_3HPPtpp)
   H+ [cytosol] + 3hpp [cytosol] → 3-Hydroxypropanoate; C01013 [periplasm] + H+ [periplasm]

714. 5-Methylthio-D-ribose transport via proton diffusion (extracellular to periplasm) (ijo1366_5MTRtex)
   5-Methylthio-D-ribose; C03089 [extracellular space] ⇌ 5-Methylthio-D-ribose; C03089 [periplasm]

715. 5-Methylthio-D-ribose transport via proton symport (periplasm) (ijo1366_5MTRtpp)
   H+ [cytosol] + 5mtr [cytosol] → 5-Methylthio-D-ribose; C03089 [periplasm] + H+ [periplasm]

716. Arabinose modified core oligosaccharide lipid A transport via ABC system (periplasm to extracellular) (ijo1366_ACOLIPAabctex)
   H2O [cytosol] + ATP [cytosol] + acolipa [periplasm] → ADP [cytosol] + Phosphate [cytosol] + H+ [cytosol] + acolipa [extracellular space]

717. Aerobactin transport via ton system (extracellular) (ijo1366_ARBTNtonex)
   H+ [periplasm] + Aerobactin [extracellular space] → H+ [cytosol] + Aerobactin [periplasm]

718. Aerobactin transport via ABC system (periplasm) (ijo1366_ARBTNabcpp)
   H2O [cytosol] + ATP [cytosol] + Aerobactin [periplasm] → ADP [cytosol] + Phosphate [cytosol] + H+ [cytosol] + Aerobactin [cytosol]

719. Arbutin transport via diffusion (extracellular to periplasm) (ijo1366_ARBTtex)
   Arbutin; C06186 [extracellular space] → Arbutin; C06186 [periplasm]

720. Arbutin transport via PEP:Pyr PTS (periplasm) (ijo1366_ARBTptspp)
   Phosphoenolpyruvate [cytosol] + Arbutin; C06186 [periplasm] → Pyruvate [cytosol] + arbt6p [cytosol]

721. Biotin transport via diffusion (extracellular to periplasm) (ijo1366_BTNtex)
   Biotin; C00120 [extracellular space] ⇌ Biotin; C00120 [periplasm]

722. Biotin transport via proton symport (periplasm) (ijo1366_BTNt2ipp)
   H+ [periplasm] + Biotin; C00120 [periplasm] → H+ [cytosol] + btn [cytosol]

723. Chitobiose transport via diffusion (extracellular to periplasm) (ijo1366_CHTBStex)
   N,N'-diacetylchitobiose; C01674 [extracellular space] ⇌ N,N'-diacetylchitobiose; C01674 [periplasm]

724. Chitobiose transport via PEP:Pyr PTS (periplasm) (ijo1366_CHTBSptspp)
   Phosphoenolpyruvate [cytosol] + N,N'-diacetylchitobiose; C01674 [periplasm] → Pyruvate [cytosol] + Diacetylchitobiose-6-phosphate [cytosol]

725. Chloride (Cl-1) transport via diffusion (extracellular to periplasm) (ijo1366_CLtex)
   Chloride; C00698 [extracellular space] ⇌ Chloride; C00698 [periplasm]

726. Chloride transport out via proton antiport (2:1) (periplasm) (ijo1366_CLt3_2pp)
   H+ [cytosol] + 2 Chloride; C00698 [periplasm] → H+ [periplasm] + 2 cl [cytosol]

727. Core oligosaccharide lipid A diphosphate transport via ABC system (periplasm to extracellular) (ijo1366_COLIPAPabctex)
   H2O [cytosol] + ATP [cytosol] + Core oligosaccharide lipid A diphosphate [periplasm] → ADP [cytosol] + Phosphate [cytosol] + H+ [cytosol] + Core oligosaccharide lipid A diphosphate [extracellular space]

728. Enterobacterial common antigen (x4) core oligosaccharide lipid A transport via ABC system (periplasm to extracellular) (ijo1366_ECA4COLIPAabctex)
   H2O [cytosol] + ATP [cytosol] + eca4colipa [periplasm] → ADP [cytosol] + Phosphate [cytosol] + H+ [cytosol] + eca4colipa [extracellular space]

729. Phosphoethanolamine lipid A transport via ABC system (periplasm to extracellular) (ijo1366_ENLIPAabctex)
   H2O [cytosol] + ATP [cytosol] + enlipa [periplasm] → ADP [cytosol] + Phosphate [cytosol] + H+ [cytosol] + enlipa [extracellular space]

730. Fe(III)hydroxamate unloaded secretion (ijo1366_FE3HOXUtex)
   H+ [periplasm] + fe3hox-un [cytosol] → H+ [cytosol] + fe3hox-un [periplasm]

731. Ferrichrome (minus Fe) secretion (to periplasm) (ijo1366_FECRMUtpp)
   H+ [periplasm] + fecrm-un [cytosol] → H+ [cytosol] + fecrm-un [periplasm]

732. Ferroxamine (minus Fe3) secretion (to periplasm) (ijo1366_FEOXAMUtpp)
   H+ [periplasm] + feoxam-un [cytosol] → H+ [cytosol] + feoxam-un [periplasm]

733. L-galactonate transport via diffusion (extracellular to periplasm) (ijo1366_GALCTNLtex)
   L-Galactonate; C15930 [extracellular space] ⇌ L-Galactonate; C15930 [periplasm]

734. L-galactonate transport via proton symport (periplasm) (ijo1366_GALCTNLt2pp)
   H+ [periplasm] + L-Galactonate; C15930 [periplasm] → H+ [cytosol] + galctn-L [cytosol]

735. L-alanyl-D-glutamate transport via diffusion (extracellular to periplasm) (ijo1366_LALADGLUtex)
   L-alanine-D-glutamate [extracellular space] ⇌ L-alanine-D-glutamate [periplasm]

736. L-alanyl-D-glutamate transport in via proton symport (periplasm) (ijo1366_LALADGLUtpp)
   H+ [periplasm] + L-alanine-D-glutamate [periplasm] → H+ [cytosol] + L-alanine-D-glutamate [cytosol]

737. L-alanyl-L-glutamate transport via diffusion (extracellular to periplasm) (ijo1366_LALALGLUtex)
   L-alanine-L-glutamate [extracellular space] ⇌ L-alanine-L-glutamate [periplasm]

738. L-alanyl-L-glutamate transport in via proton symport (periplasm) (ijo1366_LALALGLUtpp)
   H+ [periplasm] + L-alanine-L-glutamate [periplasm] → H+ [cytosol] + L-alanine-L-glutamate [cytosol]

739. Lipoate transport via diffusion (extracellular to periplasm) (ijo1366_LIPOtex)
   Lipoate; C00725 [extracellular space] ⇌ Lipoate; C00725 [periplasm]

740. Lipoate transport via proton symport (periplasm) (ijo1366_LIPOt2pp)
   H+ [periplasm] + Lipoate; C00725 [periplasm] → H+ [cytosol] + lipoate [cytosol]

741. Methanol transport via diffusion (extracellular to periplasm) (ijo1366_MEOHtex)
   Methanol; C00132 [extracellular space] ⇌ Methanol; C00132 [periplasm]

742. Methanol reversible transport via diffusion (periplasm) (ijo1366_MEOHtrpp)
   Methanol; C00132 [periplasm] ⇌ meoh [cytosol]

743. L-methionine S-oxide diffusion (extracellular) (ijo1366_METSOX1tex)
   metsox_S__L_e; L-Methionine Sulfoxide [extracellular space] ⇌ metsox_S__L_p; L-Methionine Sulfoxide [periplasm]

744. L-methionine S-oxide transport via ABC system (periplasm) (ijo1366_METSOX1abcpp)
   H2O [cytosol] + ATP [cytosol] + metsox_S__L_p; L-Methionine Sulfoxide [periplasm] → ADP [cytosol] + Phosphate [cytosol] + H+ [cytosol] + metsox-S-L [cytosol]

745. Murein polymerizing transglycosylase (ijo1366_MPTG)
   2 uaagmda [cytosol] → 2 H+ [cytosol] + 2 udcpdp [cytosol] + murein5p5p [periplasm]

746. Pyridoxamine transport via diffusion (extracellular) (ijo1366_PYDAMtex)
   Pyridoxamine; C00534 [extracellular space] ⇌ Pyridoxamine; C00534 [periplasm]

747. Pyridoxamine import (ijo1366_PYDAMtpp)
   Pyridoxamine; C00534 [periplasm] → pydam [cytosol]

748. Pyridoxine transport via diffusion (extracellular) (ijo1366_PYDXNtex)
   Pyridoxine; C00314 [extracellular space] ⇌ Pyridoxine; C00314 [periplasm]

749. Pyridoxine import (ijo1366_PYDXNtpp)
   Pyridoxine; C00314 [periplasm] → pydxn [cytosol]

750. Pyridoxal transport via diffusion (extracellular) (ijo1366_PYDXtex)
   Pyridoxal; C00250 [extracellular space] ⇌ Pyridoxal; C00250 [periplasm]

751. Pyridoxal import (ijo1366_PYDXtpp)
   Pyridoxal; C00250 [periplasm] → pydx [cytosol]

752. Quinate transport via diffusion (extracellular to periplasm) (ijo1366_QUIN2tex)
   Quinate; C00296 [extracellular space] ⇌ Quinate; C00296 [periplasm]

753. Quinate transport (periplasm) (ijo1366_QUIN2tpp)
   Quinate; C00296 [periplasm] ⇌ quin [cytosol]

754. D-tartrate transport via diffusion (extracellular to periplasm) (ijo1366_TARTRDtex)
   D-tartrate; C02107 [extracellular space] ⇌ D-tartrate; C02107 [periplasm]

755. D-tartrate transport via proton symport (3 H) (periplasm) (ijo1366_TARTt2_3pp)
   3 H+ [periplasm] + D-tartrate; C02107 [periplasm] → 3 H+ [cytosol] + tartr-D [cytosol]

756. ijo1366_T_ECOLI_1526_CD2abcpp
   H2O [cytosol] + ATP [cytosol] + cd2 [cytosol] → ADP [cytosol] + Phosphate [cytosol] + H+ [cytosol] + cd2 [periplasm]

757. ijo1366_T_ECOLI_1653_CD2tpp
   cd2 [periplasm] → cd2 [cytosol]

758. ijo1366_T_ECOLI_1651_CD2t3pp
   H+ [periplasm] + cd2 [cytosol] → H+ [cytosol] + cd2 [periplasm]

759. ijo1366_T_ECOLI_1672_CRNt8pp
   crn [periplasm] + crn-D [cytosol] → crn [cytosol] + crn-D [periplasm]

760. ijo1366_T_ECOLI_1542_CRNDabcpp
   H2O [cytosol] + ATP [cytosol] + crn-D [periplasm] → ADP [cytosol] + Phosphate [cytosol] + H+ [cytosol] + crn-D [cytosol]

761. ijo1366_T_ECOLI_1670_CRNDt2rpp
   H+ [periplasm] + crn-D [periplasm] ⇌ H+ [cytosol] + crn-D [cytosol]

762. Chloramphenicol transport via diffusion (extracellular to periplasm) (ijo1366_CMtex)
   Chloramphenicol; C00918 [extracellular space] ⇌ Chloramphenicol; C00918 [periplasm]

763. Chloramphenicol transport via TolC system (ijo1366_CMtpp)
   H+ [periplasm] + Chloramphenicol; C00918 [periplasm] → H+ [cytosol] + Chloramphenicol; C00918 [extracellular space]

764. Doxorubicin transport via diffusion (extracellular to periplasm) (ijo1366_DOXRBCNtex)
   Doxorubicin; C01661 [extracellular space] ⇌ Doxorubicin; C01661 [periplasm]

765. Doxorubicin transport via TolC system (ijo1366_DOXRBCNtpp)
   H+ [periplasm] + Doxorubicin; C01661 [periplasm] → H+ [cytosol] + Doxorubicin; C01661 [extracellular space]

766. Fusidic acid transport via diffusion (extracellular to periplasm) (ijo1366_FUSAtex)
   Fusidic acid; C06694 [extracellular space] ⇌ Fusidic acid; C06694 [periplasm]

767. Fusidic acid transport via TolC system (ijo1366_FUSAtpp)
   H+ [periplasm] + Fusidic acid; C06694 [periplasm] → H+ [cytosol] + Fusidic acid; C06694 [extracellular space]

768. Minocycline transport via diffusion (extracellular to periplasm) (ijo1366_MINCYCtex)
   Minocycline; C07225 [extracellular space] ⇌ Minocycline; C07225 [periplasm]

769. Minocycline transport via TolC system (ijo1366_MINCYCtpp)
   H+ [periplasm] + Minocycline; C07225 [periplasm] → H+ [cytosol] + Minocycline; C07225 [extracellular space]

770. Novobiocin transport via diffusion (extracellular to periplasm) (ijo1366_NOVBCNtex)
   Novobiocin; C05080 [extracellular space] ⇌ Novobiocin; C05080 [periplasm]

771. Novobiocin transport via TolC system (ijo1366_NOVBCNtpp)
   H+ [periplasm] + Novobiocin; C05080 [periplasm] → H+ [cytosol] + Novobiocin; C05080 [extracellular space]

772. Rifampin transport via diffusion (extracellular to periplasm) (ijo1366_RFAMPtex)
   Rifampin; C06688 [extracellular space] ⇌ Rifampin; C06688 [periplasm]

773. Rifampin transport via TolC system (ijo1366_RFAMPtpp)
   H+ [periplasm] + Rifampin; C06688 [periplasm] → H+ [cytosol] + Rifampin; C06688 [extracellular space]

774. Tetracycline transport via diffusion (extracellular to periplasm) (ijo1366_TTRCYCtex)
   Tetracycline; C06570 [extracellular space] ⇌ Tetracycline; C06570 [periplasm]

775. Tetracycline transport via TolC system (ijo1366_TTRCYCtpp)
   H+ [periplasm] + Tetracycline; C06570 [periplasm] → H+ [cytosol] + Tetracycline; C06570 [extracellular space]